# Cardiolipin Biosynthesis CL(i-14:0/a-17:0/i-17:0/a-15:0) (SMP0061628, PW062580)

Organism: Homo sapiens
Category: Disease

## Summary
Cardiolipin (CL) is an important component of the inner mitochondrial membrane where it constitutes about 20% of the total lipid composition. It is essential for the optimal function of numerous enzymes that are involved in mitochondrial energy metabolism. (Wikipedia) Cardiolipin biosynthesis occurs mainly in the mitochondria, but there also exists an alternative synthesis route for CDP-diacylglycerol that takes place in the endoplasmic reticulum. This second route may supplement this pathway. All membrane-localized enzymes are coloured dark green in the image. First, dihydroxyacetone phosphate (or glycerone phosphate) from glycolysis is used by the cytosolic enzyme glycerol-3-phosphate dehydrogenase [NAD(+)] to synthesize sn-glycerol 3-phosphate. Second, the mitochondrial outer membrane enzyme glycerol-3-phosphate acyltransferase esterifies an acyl-group to the sn-1 position of sn-glycerol 3-phosphate to form 1-acyl-sn-glycerol 3-phosphate (lysophosphatidic acid or LPA). Third, the enzyme 1-acyl-sn-glycerol-3-phosphate acyltransferase converts LPA into phosphatidic acid (PA or 1,2-diacyl-sn-glycerol 3-phosphate) by esterifying an acyl-group to the sn-2 position of the glycerol backbone. PA is then transferred to the inner mitochondrial membrane to continue cardiolipin synthesis. Fourth, magnesium-dependent phosphatidate cytidylyltransferase catalyzes the conversion of PA into CDP-diacylglycerol. Fifth, CDP-diacylglycerol--glycerol-3-phosphate 3-phosphatidyltransferase synthesizes phosphatidylglycerophosphate (PGP). Sixth, phosphatidylglycerophosphatase and protein-tyrosine phosphatase dephosphorylates PGP to form phosphatidylglycerol (PG). Last, cardiolipin synthase catalyzes the synthesis of cardiolipin by transferring a phosphatidyl group from a second CDP-diacylglycerol to PG. It requires a divalent metal cation cofactor. Newly synthesized cardiolipins undergo remodeling, a process carried out by the enzyme tafazzin. A mutated tafazzin gene disrupts this post-synthetic remodeling and causes Barth syndrome (BTHS), an X-linked human disease (PMID: 16973164). BTHS patients seem to lack acyl specificity and consequently, many potential cardiolipin species can exist (PMID: 16226238).

## Steps
1. NADH + Dihydroxyacetone phosphate + Hydrogen Ion => NAD + Glycerol 3-phosphate; catalysed by Glycerol-3-phosphate dehydrogenase [NAD(+)], cytoplasmic (GPD1)
2. Isotetradecanoyl-CoA + Glycerol 3-phosphate => Coenzyme A + LPA(i-14:0/0:0); catalysed by Glycerol-3-phosphate acyltransferase 1, mitochondrial (GPAM)
3. LPA(i-14:0/0:0) + Anteisoheptadecanoyl-CoA => Coenzyme A + PA(i-14:0/a-17:0); catalysed by 1-acyl-sn-glycerol-3-phosphate acyltransferase epsilon (AGPAT5)
4. PA(i-14:0/a-17:0) + Cytidine triphosphate => CDP-DG(i-14:0/a-17:0) + Pyrophosphate; catalysed by Phosphatidate cytidylyltransferase 2 (CDS2); EC 2.7.7.41
5. CDP-DG(i-14:0/a-17:0) + Glycerol 3-phosphate => Cytidine monophosphate + PGP(i-14:0/a-17:0); catalysed by CDP-diacylglycerol--glycerol-3-phosphate 3-phosphatidyltransferase, mitochondrial (PGS1); EC 2.7.8.5
6. Water + PGP(i-14:0/a-17:0) => PG(i-14:0/a-17:0) + Phosphate; catalysed by Phosphatidylglycerophosphatase and protein-tyrosine phosphatase 1 (PTPMT1)
7. PG(i-14:0/a-17:0) + CDP-DG(i-17:0/a-15:0) => CL(i-14:0/a-17:0/i-17:0/a-15:0) + Cytidine monophosphate; catalysed by Cardiolipin synthase (CRLS1)

## Linked pathways
Glycolysis via Dihydroxyacetone phosphate

## Proteins
Phosphatidate cytidylyltransferase 2 (CDS2, O95674); Cardiolipin synthase (CRLS1, Q9UJA2); CDP-diacylglycerol--glycerol-3-phosphate 3-phosphatidyltransferase, mitochondrial (PGS1, Q32NB8); Glycerol-3-phosphate acyltransferase 1, mitochondrial (GPAM, Q9HCL2); Glycerol-3-phosphate dehydrogenase [NAD(+)], cytoplasmic (GPD1, P21695); Phosphatidylglycerophosphatase and protein-tyrosine phosphatase 1 (PTPMT1, Q8WUK0); 1-acyl-sn-glycerol-3-phosphate acyltransferase epsilon (AGPAT5, Q9NUQ2)

## Metabolites
Anteisoheptadecanoyl-CoA; CDP-DG(i-14:0/a-17:0); CDP-DG(i-17:0/a-15:0); CL(i-14:0/a-17:0/i-17:0/a-15:0); Coenzyme A; Cytidine monophosphate; Cytidine triphosphate; Dihydroxyacetone phosphate; Glycerol 3-phosphate; Hydrogen Ion; Isotetradecanoyl-CoA; LPA(i-14:0/0:0); NAD; NADH; PA(i-14:0/a-17:0); PG(i-14:0/a-17:0); PGP(i-14:0/a-17:0); Phosphate; Pyrophosphate; Water

## References
PMID 16678169, PMID 21173190, PMID 22409430, PMID 18238778, PMID 16460752, PMID 24549054, PMID 7772607, PMID 14702039, PMID 17974005